Cardiolipin Biosynthesis CL(11:0/11:0/17:0/22:0) (SMP0182593, PW184285)

Organism: Homo sapiens
Category: Metabolite Pathway / Metabolic

Description
Cardiolipin (CL) is an important component of the inner mitochondrial membrane where it constitutes about 20% of the total lipid composition. It is essential for the optimal function of numerous enzymes that are involved in mitochondrial energy metabolism (Wikipedia). Cardiolipin biosynthesis occurs mainly in the mitochondria, but there also exists an alternative synthesis route for CDP-diacylglycerol that takes place in the endoplasmic reticulum. This second route may supplement this pathway. All membrane-localized enzymes are coloured dark green in the image. First, dihydroxyacetone phosphate (or glycerone phosphate) from glycolysis is used by the cytosolic enzyme glycerol-3-phosphate dehydrogenase [NAD(+)] to synthesize sn-glycerol 3-phosphate. Second, the mitochondrial outer membrane enzyme glycerol-3-phosphate acyltransferase esterifies an acyl-group to the sn-1 position of sn-glycerol 3-phosphate to form 1-acyl-sn-glycerol 3-phosphate (lysophosphatidic acid or LPA). Third, the enzyme 1-acyl-sn-glycerol-3-phosphate acyltransferase converts LPA into phosphatidic acid (PA or 1,2-diacyl-sn-glycerol 3-phosphate) by esterifying an acyl-group to the sn-2 position of the glycerol backbone. PA is then transferred to the inner mitochondrial membrane to continue cardiolipin synthesis. Fourth, magnesium-dependent phosphatidate cytidylyltransferase catalyzes the conversion of PA into CDP-diacylglycerol. Fifth, CDP-diacylglycerol--glycerol-3-phosphate 3-phosphatidyltransferase synthesizes phosphatidylglycerophosphate (PGP). Sixth, phosphatidylglycerophosphatase and protein-tyrosine phosphatase dephosphorylates PGP to form phosphatidylglycerol (PG). Last, cardiolipin synthase catalyzes the synthesis of cardiolipin by transferring a phosphatidyl group from a second CDP-diacylglycerol to PG. It requires a divalent metal cation cofactor.

References
PMID 16678169, PMID 21173190, PMID 22409430, PMID 18238778, PMID 16460752, PMID 24549054, PMID 7772607, PMID 14702039, PMID 17974005